Organism: Homo sapiens
Category: Metabolite Pathway / Metabolic

Summary
A triglyceride (TG, triacylglycerol, TAG, or triacylglyceride) is an ester derived from glycerol and three fatty acids. Triglycerides are the main constituents of body fat in humans and other animals, as well as vegetable fat. They are also present in the blood to enable the bidirectional transference of adipose fat and blood glucose from the liver, and are a major component of human skin oils. (Wikipedia) De novo biosynthesis of triglycerides is also known as the phosphatidic acid pathway, and it is mainly associated with the liver and adipose tissue. All membrane-localized enzymes are coloured dark green in the image. First, dihydroxyacetone phosphate (or glycerone phosphate) from glycolysis is used by the cytosolic enzyme glycerol-3-phosphate dehydrogenase [NAD(+)] to synthesize sn-glycerol 3-phosphate. Second, the mitochondrial outer membrane enzyme glycerol-3-phosphate acyltransferase esterifies an acyl-group to the sn-1 position of sn-glycerol 3-phosphate to form 1-acyl-sn-glycerol 3-phosphate (lysophosphatidic acid or LPA). The next three steps are localized to the endoplasmic reticulum membrane. The enzyme 1-acyl-sn-glycerol-3-phosphate acyltransferase converts LPA into phosphatidic acid (1,2-diacyl-sn-glycerol 3-phosphate) by esterifying an acyl-group to the sn-2 position of the glycerol backbone. Next, magnesium-dependent phosphatidate phosphatase catalyzes the conversion of phosphatidic acid into diacylglycerol. Last, the enzyme diacylglycerol O-acyltransferase synthesizes triacylglycerol from diacylglycerol and a fatty acyl-CoA.

Reactions and transport
1. NADH + Dihydroxyacetone phosphate + Hydrogen Ion => NAD + Glycerol 3-phosphate; catalysed by Glycerol-3-phosphate dehydrogenase [NAD(+)], cytoplasmic (GPD1)
2. Palmityl-CoA + Glycerol 3-phosphate => Coenzyme A + LPA(16:0/0:0); catalysed by Glycerol-3-phosphate acyltransferase 1, mitochondrial (GPAM)
3. Nervonoyl-CoA + LPA(16:0/0:0) => Coenzyme A + PA(16:0/24:1(15Z)); catalysed by 1-acyl-sn-glycerol-3-phosphate acyltransferase alpha (AGPAT1)
4. Water + PA(16:0/24:1(15Z)) => DG(16:0/24:1(15Z)/0:0) + Phosphate; catalysed by Phosphatidate phosphatase LPIN1 (LPIN1)
5. Eicosanoyl-CoA + DG(16:0/24:1(15Z)/0:0) => Coenzyme A + TG(16:0/24:1(15Z)/20:0); catalysed by Diacylglycerol O-acyltransferase 1 (DGAT1)

Linked pathways
Glycolysis via Dihydroxyacetone phosphate

Proteins
Glycerol-3-phosphate acyltransferase 1, mitochondrial (GPAM, Q9HCL2); Glycerol-3-phosphate dehydrogenase [NAD(+)], cytoplasmic (GPD1, P21695); 1-acyl-sn-glycerol-3-phosphate acyltransferase alpha (AGPAT1, Q99943); Diacylglycerol O-acyltransferase 1 (DGAT1, O75907); Phosphatidate phosphatase LPIN1 (LPIN1, Q14693)

Metabolites
Coenzyme A; DG(16:0/24:1(15Z)/0:0); Dihydroxyacetone phosphate; Eicosanoyl-CoA; Glycerol 3-phosphate; Hydrogen Ion; LPA(16:0/0:0); NAD; NADH; Nervonoyl-CoA; PA(16:0/24:1(15Z)); Palmityl-CoA; Phosphate; TG(16:0/24:1(15Z)/20:0); Water

References
PMID 18238778, PMID 21873652, PMID 16214399, PMID 8944226, PMID 24549054, PMID 7772607, PMID 14702039, PMID 17974005

Pathway: De Novo Triacylglycerol Biosynthesis TG(16:0/24:1(15Z)/20:0) (SMP0017927, PW018802)